Phenylpropanoid biosynthesis in Hoylesella nanceiensis
Subsystem of 425941.89 (emmamglass/ProbioticsAndWomensHealth), a genome-scale metabolic model of Hoylesella nanceiensis. It holds 4 reactions and 4 genes.
The model file names no subsystems; reactions are grouped by the subsystem or pathway that their identifiers have in BiGG, VMH, KEGG or MetaCyc, so a group may be only a fragment of its pathway.
Identifiers like boa:Bovatus_01321 are KEGG genes, often of other species, which seem to stand in for this genome's matching genes.

reaction | equation | compartment | EC | gene rule | PMID
rxn33569_c: Beta-D-Glucosyl-2-Coumarinate Glucohydrolase | beta-D-Glucosyl-2-coumarinate + H2O ⇌ 2-Coumarinate + beta-D-Glucose | cytosol | 3.2.1.21 | boa:Bovatus_01321 or mfol:DXT68_14260 | -
rxn33703_c: S-Adenosyl-L-Methionine:Caffeoyl-Coa 3-O-Methyltransferase | 5-Hydroxyferuloyl-CoA + S-Adenosyl-L-methionine ⇌ Sinapoyl-CoA + S-Adenosyl-homocysteine + H+ | cytosol | 2.1.1.104 | pro:HMPREF0669_00747 | -
rxn02118_c: phenylacrylic acid decarboxylase | 4-Coumarate + H+ → 4-Vinylphenol + CO2 | cytosol | 4.1.1.- | din:Selin_2041 | -
rxn02415_c: rxn02415 | Caffeate + H+ → 3,4-Dihydroxystyrene + CO2 | cytosol | 4.1.1.- | din:Selin_2041 | -